A KEGG organism pathway
Organism: Chlamydia trachomatis L2/434/Bu(f) (Prokaryotes > Bacteria > Chlamydiota > Chlamydia)
The steps and any description are KEGG's general ones. This genome's genes are matched to them by orthology.

## Reaction sequence 1
1. Phosphoenolpyruvate + D-Erythrose 4-phosphate => 2-Dehydro-3-deoxy-D-arabino-heptonate 7-phosphate. Phosphoenolpyruvate + D-Erythrose 4-phosphate + H2O <=> 2-Dehydro-3-deoxy-D-arabino-heptonate 7-phosphate + Orthophosphate (R01826, EC 2.5.1.54). Catalysed by 3-deoxy-7-phosphoheptulonate synthase: CTLFINAL_03330.
2. 2-Dehydro-3-deoxy-D-arabino-heptonate 7-phosphate => 3-Dehydroquinate. 2-Dehydro-3-deoxy-D-arabino-heptonate 7-phosphate <=> 3-Dehydroquinate + Orthophosphate (R03083, EC 4.2.3.4). Catalysed by 3-dehydroquinate synthase: CTLFINAL_03260.
3. 3-Dehydroquinate => 3-Dehydroshikimate. 3-Dehydroquinate <=> 3-Dehydroshikimate + H2O (R03084, EC 4.2.1.10). Catalysed by 3-dehydroquinate dehydratase / shikimate dehydrogenase: CTLFINAL_03265.
4. 3-Dehydroshikimate => Shikimate. Shikimate + NADP+ <=> 3-Dehydroshikimate + NADPH + H+ (R02413, EC 1.1.1.25). Catalysed by 3-dehydroquinate dehydratase / shikimate dehydrogenase: CTLFINAL_03265.
5. Shikimate => Shikimate 3-phosphate. ATP + Shikimate <=> ADP + Shikimate 3-phosphate (R02412, EC 2.7.1.71). Catalysed by shikimate kinase: CTLFINAL_03250.
6. Shikimate 3-phosphate => 5-O-(1-Carboxyvinyl)-3-phosphoshikimate. Phosphoenolpyruvate + Shikimate 3-phosphate <=> Orthophosphate + 5-O-(1-Carboxyvinyl)-3-phosphoshikimate (R03460, EC 2.5.1.19). Catalysed by 3-phosphoshikimate 1-carboxyvinyltransferase: CTLFINAL_03245.
7. 5-O-(1-Carboxyvinyl)-3-phosphoshikimate => Chorismate. 5-O-(1-Carboxyvinyl)-3-phosphoshikimate <=> Chorismate + Orthophosphate (R01714, EC 4.2.3.5). Catalysed by chorismate synthase: CTLFINAL_03255.

## Reaction sequence 2
1. Glycerone phosphate <=> D-Glyceraldehyde 3-phosphate. D-Glyceraldehyde 3-phosphate <=> Glycerone phosphate (R01015, EC 5.3.1.1). Catalysed by triosephosphate isomerase (TIM): CTLFINAL_03035.
2. D-Glyceraldehyde 3-phosphate <=> 3-Phospho-D-glyceroyl phosphate. D-Glyceraldehyde 3-phosphate + Orthophosphate + NAD+ <=> 3-Phospho-D-glyceroyl phosphate + NADH + H+ (R01061, EC 1.2.1.12). Catalysed by glyceraldehyde 3-phosphate dehydrogenase (phosphorylating): CTLFINAL_04005.
3. 3-Phospho-D-glyceroyl phosphate <=> 3-Phospho-D-glycerate. ATP + 3-Phospho-D-glycerate <=> ADP + 3-Phospho-D-glyceroyl phosphate (R01512, EC 2.7.2.3). Catalysed by phosphoglycerate kinase: pgk (CTLFINAL_00330).
4. 3-Phospho-D-glycerate <=> 2-Phospho-D-glycerate. 2-Phospho-D-glycerate <=> 3-Phospho-D-glycerate (R01518, EC 5.4.2.11). Catalysed by 2,3-bisphosphoglycerate-dependent phosphoglycerate mutase: CTLFINAL_00485.
5. 2-Phospho-D-glycerate <=> Phosphoenolpyruvate. 2-Phospho-D-glycerate <=> Phosphoenolpyruvate + H2O (R00658, EC 4.2.1.11). Catalysed by enolase 1/2/3: CTLFINAL_04435.
6. Phosphoenolpyruvate => Pyruvate. ATP + Pyruvate <=> ADP + Phosphoenolpyruvate (R00200, EC 2.7.1.40). Catalysed by pyruvate kinase: CTLFINAL_03060.

## Reaction sequence 3
1. D-Fructose 6-phosphate + D-Glyceraldehyde 3-phosphate <=> D-Erythrose 4-phosphate + D-Xylulose 5-phosphate (R01067, EC 2.2.1.1). Catalysed by transketolase: CTLFINAL_00640.
2. D-Erythrose 4-phosphate + D-Fructose 6-phosphate <=> Sedoheptulose 7-phosphate + D-Glyceraldehyde 3-phosphate. Sedoheptulose 7-phosphate + D-Glyceraldehyde 3-phosphate <=> D-Erythrose 4-phosphate + D-Fructose 6-phosphate (R08575, EC 2.2.1.2). Catalysed by transaldolase: CTLFINAL_02950.
3. Sedoheptulose 7-phosphate + D-Glyceraldehyde 3-phosphate <=> D-Ribose 5-phosphate + D-Xylulose 5-phosphate (R01641, EC 2.2.1.1). Catalysed by transketolase: CTLFINAL_00640.
4. D-Xylulose 5-phosphate <=> D-Ribulose 5-phosphate. D-Ribulose 5-phosphate <=> D-Xylulose 5-phosphate (R01529, EC 5.1.3.1). Catalysed by ribulose-phosphate 3-epimerase: CTLFINAL_01980.
5. D-Ribulose 5-phosphate <=> D-Ribose 5-phosphate. D-Ribose 5-phosphate <=> D-Ribulose 5-phosphate (R01056, EC 5.3.1.6). Catalysed by ribose 5-phosphate isomerase A: CTLFINAL_02445.

## Reaction sequence 4 (genes listed for only part of it)
1. L-Aspartate => 4-Phospho-L-aspartate. ATP + L-Aspartate <=> ADP + 4-Phospho-L-aspartate (R00480, EC 2.7.2.4). Catalysed by aspartate kinase: CTLFINAL_03225.
2. 4-Phospho-L-aspartate => L-Aspartate 4-semialdehyde. L-Aspartate 4-semialdehyde + Orthophosphate + NADP+ <=> 4-Phospho-L-aspartate + NADPH + H+ (R02291, EC 1.2.1.11). Catalysed by aspartate-semialdehyde dehydrogenase: CTLFINAL_03230.
3. L-Aspartate 4-semialdehyde => (2S,4S)-4-Hydroxy-2,3,4,5-tetrahydrodipicolinate. L-Aspartate 4-semialdehyde + Pyruvate <=> (2S,4S)-4-Hydroxy-2,3,4,5-tetrahydrodipicolinate + H2O (R10147, EC 4.3.3.7). Catalysed by 4-hydroxy-tetrahydrodipicolinate synthase: CTLFINAL_03220.
4. (2S,4S)-4-Hydroxy-2,3,4,5-tetrahydrodipicolinate => 2,3,4,5-Tetrahydrodipicolinate. 2,3,4,5-Tetrahydrodipicolinate + NAD+ + H2O <=> (2S,4S)-4-Hydroxy-2,3,4,5-tetrahydrodipicolinate + NADH + H+ (R04198, EC 1.17.1.8). Catalysed by 4-hydroxy-tetrahydrodipicolinate reductase: CTLFINAL_03235. Alternatively: 2,3,4,5-Tetrahydrodipicolinate + NADP+ + H2O <=> (2S,4S)-4-Hydroxy-2,3,4,5-tetrahydrodipicolinate + NADPH + H+ (R04199, EC 1.17.1.8). Catalysed by 4-hydroxy-tetrahydrodipicolinate reductase: CTLFINAL_03235.
5. 2,3,4,5-Tetrahydrodipicolinate => LL-2,6-Diaminoheptanedioate. LL-2,6-Diaminoheptanedioate + 2-Oxoglutarate <=> 2,3,4,5-Tetrahydrodipicolinate + L-Glutamate + H2O (R07613, EC 2.6.1.83). Catalysed by LL-diaminopimelate aminotransferase: CTLFINAL_03375.
6. LL-2,6-Diaminoheptanedioate <=> meso-2,6-Diaminoheptanedioate (R02735, EC 5.1.1.7). Catalysed by diaminopimelate epimerase: CTLFINAL_03590.
7. meso-2,6-Diaminoheptanedioate => L-Lysine. Reaction R00451. No gene is listed for this step.

## Further reactions
  Indoleglycerol phosphate => L-Tryptophan. L-Serine + Indoleglycerol phosphate <=> L-Tryptophan + D-Glyceraldehyde 3-phosphate + H2O (R02722, EC 4.2.1.20). Catalysed by tryptophan synthase alpha chain: CTLFINAL_02235; tryptophan synthase beta chain: CTLFINAL_02230.
  D-Fructose 6-phosphate <=> D-Fructose 1,6-bisphosphate. ATP + D-Fructose 6-phosphate <=> ADP + D-Fructose 1,6-bisphosphate (R00756, EC 2.7.1.11). Catalysed by 6-phosphofructokinase 1: CTLFINAL_02405.
  D-Fructose 1,6-bisphosphate <=> D-Glyceraldehyde 3-phosphate. D-Fructose 1,6-bisphosphate <=> Glycerone phosphate + D-Glyceraldehyde 3-phosphate (R01068, EC 4.1.2.13). Catalysed by fructose-bisphosphate aldolase, class I: CTLFINAL_02455.
  Phenylpyruvate => L-Phenylalanine. L-Phenylalanine + 2-Oxoglutarate <=> Phenylpyruvate + L-Glutamate (R00694, EC 2.6.1.1). Catalysed by aspartate aminotransferase: CTLFINAL_00025.
  3-(4-Hydroxyphenyl)pyruvate => L-Tyrosine. L-Tyrosine + 2-Oxoglutarate <=> 3-(4-Hydroxyphenyl)pyruvate + L-Glutamate (R00734, EC 2.6.1.1). Catalysed by aspartate aminotransferase: CTLFINAL_00025.
  L-Aspartate <=> Oxaloacetate. L-Aspartate + 2-Oxoglutarate <=> Oxaloacetate + L-Glutamate (R00355, EC 2.6.1.1). Catalysed by aspartate aminotransferase: CTLFINAL_00025.
  Glycine <=> L-Serine. 5,10-Methylenetetrahydrofolate + Glycine + H2O <=> Tetrahydrofolate + L-Serine (R00945, EC 2.1.2.1). Catalysed by glycine hydroxymethyltransferase: CTLFINAL_03600.

The pathway described above: Biosynthesis of amino acids - Chlamydia trachomatis L2/434/Bu(f)
KEGG pathway ctlf01230
Class: Pathway map

## Modules complete in this genome
  Shikimate pathway, phosphoenolpyruvate + erythrose-4P => chorismate (M00022)
  Glycolysis, core module involving three-carbon compounds (M00002)
  Pentose phosphate pathway, non-oxidative phase, fructose-6P => ribose-5P (M00007)
